1950516.0 (lanl/friendlyNets): Fatty acid elongation
Organism: Bacteroidales bacterium UBA3764
15 reactions and 2 genes.
The model file names no subsystems; reactions are grouped by the subsystem or pathway that their identifiers have in BiGG, VMH, KEGG or MetaCyc, so a group may be only a fragment of its pathway.

- NAD + (S)-3-Hydroxyhexadecanoyl-CoA <=> NADH + 3-Oxopalmitoyl-CoA + H+ in the cytosol. (S)-3-Hydroxyhexadecanoyl-CoA:NAD+ oxidoreductase (EC 1.1.1.211, 1.1.1.35), encoded by MDA3822263.1.
- Myristoyl-CoA + Acetyl-CoA <=> CoA + 3-Oxopalmitoyl-CoA in the cytosol. myristoyl-CoA:acetylCoA C-myristoyltransferase (EC 2.3.1.155, 2.3.1.16), encoded by MDA3822261.1.
- Hexanoyl-CoA + Acetyl-CoA <=> 3-Oxooctanoyl-CoA + CoA in the cytosol. Hexanoyl-CoA:acetyl-CoA C-acyltransferase (EC 2.3.1.16), encoded by MDA3822261.1.
- (S)-Hydroxyoctanoyl-CoA + NAD <=> NADH + H+ + 3-Oxooctanoyl-CoA in the cytosol. (S)-Hydroxyoctanoyl-CoA:NAD+ oxidoreductase (EC 1.1.1.211, 1.1.1.35), encoded by MDA3822263.1.
- (S)-3-Hydroxytetradecanoyl-CoA + NAD <=> 3-Oxotetradecanoyl-CoA + NADH + H+ in the cytosol. (S)-3-Hydroxytetradecanoyl-CoA:NAD+ oxidoreductase (EC 1.1.1.211, 1.1.1.35), encoded by MDA3822263.1.
- (S)-Hydroxydecanoyl-CoA + NAD <=> 3-Oxodecanoyl-CoA + NADH + H+ in the cytosol. (S)-Hydroxydecanoyl-CoA:NAD+ oxidoreductase (EC 1.1.1.211, 1.1.1.35), encoded by MDA3822263.1.
- Acetyl-CoA + Octanoyl-CoA <=> CoA + 3-Oxodecanoyl-CoA in the cytosol. Octanoyl-CoA:acetyl-CoA C-acyltransferase (EC 2.3.1.16), encoded by MDA3822261.1.
- Acetyl-CoA + Decanoyl-CoA <=> 3-Oxododecanoyl-CoA + CoA in the cytosol. Decanoyl-CoA:acetyl-CoA C-acyltransferase (EC 2.3.1.16), encoded by MDA3822261.1.
- (S)-3-Hydroxydodecanoyl-CoA + NAD <=> NADH + H+ + 3-Oxododecanoyl-CoA in the cytosol. (S)-3-Hydroxydodecanoyl-CoA:NAD+ oxidoreductase (EC 1.1.1.211, 1.1.1.35), encoded by MDA3822263.1.
- (S)-Hydroxyhexanoyl-CoA + NAD <=> 3-Oxohexanoyl-CoA + NADH + H+ in the cytosol. (S)-Hydroxyhexanoyl-CoA:NAD+ oxidoreductase (EC 1.1.1.211, 1.1.1.35), encoded by MDA3822263.1.
- Acetyl-CoA + Butyryl-CoA <=> CoA + 3-Oxohexanoyl-CoA in the cytosol. butanoyl-CoA:acetyl-CoA C-butanoyltransferase (EC 2.3.1.16, 2.3.1.9), encoded by MDA3822261.1.
- (S)-Hydroxydecanoyl-CoA => H2O + (2E)-Decenoyl-CoA in the cytosol. (S)-Hydroxydecanoyl-CoA hydro-lyase (EC 4.2.1.17, 4.2.1.74), no gene assigned.
- (S)-3-Hydroxydodecanoyl-CoA => H2O + (2E)-Dodecenoyl-CoA in the cytosol. (S)-3-Hydroxydodecanoyl-CoA hydro-lyase (EC 4.2.1.17, 4.2.1.74), no gene assigned.
- (S)-Hydroxyoctanoyl-CoA => H2O + (2E)-Octenoyl-CoA in the cytosol. (S)-Hydroxyoctanoyl-CoA hydro-lyase (EC 4.2.1.17, 4.2.1.74), no gene assigned.
- (S)-Hydroxyhexanoyl-CoA => H2O + (2E)-Hexenoyl-CoA in the cytosol. (S)-Hydroxyhexanoyl-CoA hydro-lyase (EC 4.2.1.-, 4.2.1.17, 4.2.1.74), no gene assigned.

Genes: MDA3822263.1, MDA3822261.1